Valine, Leucine, and Isoleucine Metabolism in an organism or community that the file does not name
Subsystem of iECO111_1330 (pascalaldo/bigg_models_data), a genome-scale metabolic model of an organism or community that the file does not name. It holds 16 reactions and 15 genes.

1. dihydroxy-acid dehydratase (2,3-dihydroxy-3-methylbutanoate) (DHAD1), EC 4.2.1.9
   (R)-2,3-Dihydroxy-3-methylbutanoate -> H2O + 3-Methyl-2-oxobutanoate  (cytosol)
   Genes: ECO111_4597

2. 2-isopropylmalate synthase (IPPS), EC 2.3.3.13
   3-Methyl-2-oxobutanoate + H2O + Acetyl-CoA -> CoA + H+ + 3-Carboxy-3-hydroxy-4-methylpentanoate  (cytosol)
   Genes: ECO111_0077

3. 2-isopropylmalate hydratase (IPPMIb), EC 4.2.1.33
   H2O + 2-Isopropylmaleate <-> 3-Carboxy-3-hydroxy-4-methylpentanoate  (cytosol)
   Genes: ECO111_0074 and ECO111_0075

4. valine transaminase (VALTA), EC 2.6.1.42, 2.6.1.6
   2-Oxoglutarate + L-Valine <-> L-Glutamate + 3-Methyl-2-oxobutanoate  (cytosol)
   Genes: ECO111_4596

5. Valine-pyruvate aminotransferase (VPAMTr), EC 2.6.1.66
   L-Alanine + 3-Methyl-2-oxobutanoate <-> Pyruvate + L-Valine  (cytosol)
   Genes: ECO111_4392

6. 2-aceto-2-hydroxybutanoate synthase (ACHBS), EC 2.2.1.6
   Pyruvate + 2-Oxobutanoate + H+ -> (S)-2-Aceto-2-hydroxybutanoate + CO2  (cytosol)
   Genes: (ECO111_4494 and ECO111_4495) or (ECO111_0080 and ECO111_0081)

7. ketol-acid reductoisomerase (2-Acetolactate) (KARA2), EC 1.1.1.86
   (S)-2-Aceto-2-hydroxybutanoate + NADPH + H+ <-> NADP+ + (R)-2,3-Dihydroxy-3-methylpentanoate  (cytosol)
   Genes: ECO111_4600

8. Dihydroxy-acid dehydratase (2,3-dihydroxy-3-methylpentanoate) (DHAD2), EC 4.2.1.9
   (R)-2,3-Dihydroxy-3-methylpentanoate -> H2O + (S)-3-Methyl-2-oxopentanoate  (cytosol)
   Genes: ECO111_4597

9. isoleucine transaminase (ILETA), EC 2.6.1.42
   2-Oxoglutarate + L-Isoleucine <-> L-Glutamate + (S)-3-Methyl-2-oxopentanoate  (cytosol)
   Genes: ECO111_4596

10. leucine transaminase (irreversible) (LEUTAi), EC 2.6.1.42, 2.6.1.6, 2.6.1.67
   4-Methyl-2-oxopentanoate + L-Glutamate -> 2-Oxoglutarate + L-Leucine  (cytosol)
   Genes: ECO111_4596 or ECO111_4928

11. acetolactate synthase (ACLS), EC 2.2.1.6
   2 Pyruvate + H+ -> (S)-2-Acetolactate + CO2  (cytosol)
   Genes: (ECO111_4494 and ECO111_4495) or (ECO111_0080 and ECO111_0081)

12. ketol-acid reductoisomerase (2,3-dihydroxy-3-methylbutanoate) (KARA1), EC 1.1.1.383, 1.1.1.86
   NADP+ + (R)-2,3-Dihydroxy-3-methylbutanoate <-> NADPH + H+ + (S)-2-Acetolactate  (cytosol)
   Genes: ECO111_4600

13. 3-isopropylmalate dehydrogenase (IPMD), EC 1.1.1.85
   NAD+ + 3-Carboxy-2-hydroxy-4-methylpentanoate -> 3-Carboxy-4-methyl-2-oxopentanoate + NADH + H+  (cytosol)
   Genes: ECO111_0076

14. 2-Oxo-4-methyl-3-carboxypentanoate decarboxylation (OMCDC), EC 1.1.1.85
   3-Carboxy-4-methyl-2-oxopentanoate + H+ -> CO2 + 4-Methyl-2-oxopentanoate  (cytosol)
   Genes: none (spontaneous)

15. 3-isopropylmalate dehydratase (IPPMIa), EC 4.2.1.33
   3-Carboxy-2-hydroxy-4-methylpentanoate <-> H2O + 2-Isopropylmaleate  (cytosol)
   Genes: ECO111_0074 and ECO111_0075

16. L-threonine deaminase (THRD_L), EC 4.3.1.19
   L-Threonine -> 2-Oxobutanoate + Ammonium  (cytosol)
   Genes: ECO111_3941 or ECO111_4598